Alanine, aspartate and glutamate metabolism in an organism or community that the file does not name
Subsystem of Automatically generated from KEGG database (sysbiomics/Limosilactobacillus_reuteri_KUB_AC5-GSMM), a genome-scale metabolic model of an organism or community that the file does not name. It holds 19 reactions and 22 genes.

- H2O + 2-Oxoglutaramate ⇌ Ammonia + 2-Oxoglutarate in the system. 2-oxoglutaramate amidohydrolase (EC 3.5.1.3, 3.5.1.111), encoded by LAR_0336. Included by getKEGGModelForOrganism (without HMMs)
- 2-Oxoglutarate + 4-Aminobutanoate ⇌ L-Glutamate + Succinate semialdehyde in the system. 4-aminobutanoate:2-oxoglutarate aminotransferase (EC 2.6.1.19), encoded by LAR_0189. Included by getKEGGModelForOrganism (without HMMs)
- ATP + Ammonia + L-Glutamate ⇌ ADP + Orthophosphate + L-Glutamine in the system. L-Glutamate:ammonia ligase (ADP-forming) (EC 6.3.1.2), encoded by LAR_1135. Included by getKEGGModelForOrganism (without HMMs)
- H2O + L-Glutamine ⇌ Ammonia + L-Glutamate in the system. L-glutamine amidohydrolase (EC 1.4.1.13, 1.4.1.14, 1.4.7.1, 3.5.1.2), encoded by LAR_0237 or LAR_1188 or LAR_0080 or LAR_0877 or LAR_0081 or LAR_0876 or LAR_0133. Included by getKEGGModelForOrganism (without HMMs)
- H2O + 2 ATP + L-Glutamine + HCO3- ⇌ 2 ADP + Orthophosphate + L-Glutamate + Carbamoyl phosphate in the system. HCO3-:L-glutamine amido-ligase (ADP-forming, carbamate-phosphorylating) (EC 6.3.5.5), encoded by LAR_0080 or LAR_0877 or LAR_0081 or LAR_0876. Included by getKEGGModelForOrganism (without HMMs)
- H2O + ATP + L-Aspartate + L-Glutamine ⇌ Diphosphate + AMP + L-Glutamate + L-Asparagine in the system. L-aspartate:L-glutamine amido-ligase (AMP-forming) (EC 6.3.5.4), encoded by LAR_1814. Included by getKEGGModelForOrganism (without HMMs)
- L-Glutamine + D-Fructose 6-phosphate ⇌ L-Glutamate + D-Glucosamine 6-phosphate in the system. L-glutamine:D-fructose-6-phosphate isomerase (deaminating); (EC 2.6.1.16), encoded by LAR_0405. Included by getKEGGModelForOrganism (without HMMs)
- Diphosphate + L-Glutamate + 5-Phosphoribosylamine ⇌ H2O + L-Glutamine + 5-Phospho-alpha-D-ribose 1-diphosphate in the system. 5-phosphoribosylamine:diphosphate phospho-alpha-D-ribosyltransferase (glutamate-amidating) (EC 2.4.2.14), encoded by LAR_0135. Included by getKEGGModelForOrganism (without HMMs)
- ATP + Ammonia + L-Aspartate ⇌ Diphosphate + AMP + L-Asparagine in the system. L-aspartate:ammonia ligase (AMP-forming) (EC 6.3.1.1, 6.3.5.4), encoded by LAR_1767. Included by getKEGGModelForOrganism (without HMMs)
- H2O + L-Asparagine ⇌ Ammonia + L-Aspartate in the system. L-asparagine amidohydrolase (EC 3.5.1.1, 3.5.1.38, 3.5.5.4), encoded by LAR_1782. Included by getKEGGModelForOrganism (without HMMs)
- L-Aspartate ⇌ D-Aspartate in the system. aspartate racemase (EC 5.1.1.13), encoded by LAR_0270. Included by getKEGGModelForOrganism (without HMMs)
- GTP + L-Aspartate + IMP ⇌ Orthophosphate + GDP + N6-(1,2-Dicarboxyethyl)-AMP in the system. IMP:L-aspartate ligase (GDP-forming) (EC 6.3.4.4), encoded by LAR_0066. Included by getKEGGModelForOrganism (without HMMs)
- N6-(1,2-Dicarboxyethyl)-AMP ⇌ AMP + Fumarate in the system. N6-(1,2-dicarboxyethyl)AMP AMP-lyase (fumarate-forming) (EC 4.3.2.2), encoded by LAR_0130. Included by getKEGGModelForOrganism (without HMMs)
- N-(L-Arginino)succinate ⇌ L-Arginine + Fumarate in the system. 2-(Nomega-L-arginino)succinate arginine-lyase (fumarate-forming) (EC 4.3.2.1), encoded by LAR_0703. Included by getKEGGModelForOrganism (without HMMs)
- L-Aspartate + Carbamoyl phosphate ⇌ Orthophosphate + N-Carbamoyl-L-aspartate in the system. carbamoyl-phosphate:L-aspartate carbamoyltransferase (EC 2.1.3.2), encoded by LAR_0117. Included by getKEGGModelForOrganism (without HMMs)
- ATP + L-Aspartate + L-Citrulline ⇌ Diphosphate + AMP + N-(L-Arginino)succinate in the system. L-Citrulline:L-aspartate ligase (AMP-forming) (EC 6.3.4.5), encoded by LAR_0702. Included by getKEGGModelForOrganism (without HMMs)
- H2O + NAD+ + Succinate semialdehyde ⇌ NADH + Succinate + H+ in the system. succinate-semialdehyde:NAD+ oxidoreductase (EC 1.2.1.16, 1.2.1.24), encoded by LAR_0033. Included by getKEGGModelForOrganism (without HMMs)
- H2O + NADP+ + Succinate semialdehyde ⇌ NADPH + Succinate + H+ in the system. succinate-semialdehyde:NADP+ oxidoreductase (EC 1.2.1.16, 1.2.1.79), encoded by LAR_0033. Included by getKEGGModelForOrganism (without HMMs)
- H2O + 2-Oxosuccinamate ⇌ Ammonia + Oxaloacetate in the system. 2-oxosuccinamate amidohydrolase (EC 3.5.1.3), encoded by LAR_0336. Included by getKEGGModelForOrganism (without HMMs)

Genes: LAR_1135, LAR_0237, LAR_1188, LAR_0080, LAR_0877, LAR_0081, LAR_0876, LAR_0133, LAR_0336, LAR_1767, LAR_1782, LAR_0270, LAR_1814, LAR_0033, LAR_0405, LAR_0135, LAR_0130, LAR_0703, LAR_0066, LAR_0117, LAR_0189, LAR_0702